A KEGG organism pathway
Organism: Bacillus amyloliquefaciens DSM 7 (Prokaryotes > Bacteria > Bacilli > Bacillus)
The steps and any description are KEGG's general ones. This genome's genes are matched to them by orthology.

[Reactions]
- Chloroacetic acid => Glycolate. Chloroacetic acid + H2O <=> Glycolate + Hydrochloric acid (R05287, EC 3.8.1.2, 3.8.1.3). Catalysed by 2-haloacid dehalogenase: yfnB (BAMF_0192); haloacetate dehalogenase: BAMF_0507.
- 4-Chlorocatechol => 5-Chloro-2-hydroxymuconic semialdehyde. 4-Chlorocatechol + Oxygen <=> 5-Chloro-2-hydroxymuconic semialdehyde (R05406, EC 1.13.11.2). Catalysed by catechol 2,3-dioxygenase: catE (BAMF_0794).

The pathway described above: Chlorocyclohexane and chlorobenzene degradation - Bacillus amyloliquefaciens DSM 7
KEGG pathway bao00361
Class: Metabolism > Xenobiotics biodegradation and metabolism
